One subsystem of Staphylococcus aureus subsp. aureus N315 (matthiaskoenig/cy3sbml), a genome-scale metabolic model of Staphylococcus aureus subsp. aureus N315: 12 reactions and 2 genes.
The model file names no subsystems; reactions are grouped by the subsystem or pathway that their identifiers have in BiGG, VMH, KEGG or MetaCyc, so a group may be only a fragment of its pathway.

1. b-ketoacyl synthetase (Iso-C14:0), EC 2.3.1.41
   14 H+ + 10 NADPH + Isobutyryl-CoA + 5 Malonyl-CoA → 4 H2O + 5 CO2 + 10 NADP+ + 6 CoA + Fatty acid (Iso-C14:0)  (cytosol)
   Genes: SA_RS04780 and SA_RS04785

2. b-ketoacyl synthetase (Anteiso-C17:1), EC 2.3.1.41
   6 Malonyl-CoA + 2-Methylbutanoyl-CoA + 16 H+ + 11 NADPH → 5 H2O + 6 CO2 + 7 CoA + 11 NADP+ + Fatty acid (Anteiso-C17:1)  (cytosol)
   Genes: SA_RS04780 and SA_RS04785

3. b-ketoacyl synthetase (Iso-C17:0), EC 2.3.1.41
   6 Malonyl-CoA + 12 NADPH + 17 H+ + Isovaleryl-CoA → 5 H2O + 6 CO2 + 12 NADP+ + 7 CoA + Fatty acid (Iso-C17:0)  (cytosol)
   Genes: SA_RS04780 and SA_RS04785

4. b-ketoacyl synthetase (Anteiso-C17:0), EC 2.3.1.41
   6 Malonyl-CoA + 2-Methylbutanoyl-CoA + 17 H+ + 12 NADPH → 5 H2O + 6 CO2 + 12 NADP+ + 7 CoA + Fatty acid (Anteiso-C17:0)  (cytosol)
   Genes: SA_RS04780 and SA_RS04785

5. b-ketoacyl synthetase (octadecanoate), EC 2.3.1.41
   Acetyl-CoA + 8 Malonyl-CoA + 16 NADPH + 23 H+ → 7 H2O + octadecanoate (n-C18:0) + 16 NADP+ + 9 CoA + 8 CO2  (cytosol)
   Genes: SA_RS04780 and SA_RS04785

6. b-ketoacyl synthetase (n-C18:1)
   Acetyl-CoA + 8 Malonyl-CoA + 15 NADPH + 22 H+ → 7 H2O + 8 CO2 + octadecenoate (n-C18:1) + 15 NADP+ + 9 CoA  (cytosol)
   Genes: SA_RS04780 and SA_RS04785

7. b-ketoacyl synthetase (Iso-C15:0), EC 2.3.1.41
   5 Malonyl-CoA + 10 NADPH + 14 H+ + Isovaleryl-CoA → 4 H2O + 5 CO2 + 10 NADP+ + 6 CoA + Fatty acid (Iso-C15:0)  (cytosol)
   Genes: SA_RS04780 and SA_RS04785

8. b-ketoacyl synthetase (Anteiso-C15:0), EC 2.3.1.41
   5 Malonyl-CoA + 2-Methylbutanoyl-CoA + 14 H+ + 10 NADPH → 4 H2O + 5 CO2 + Fatty acid (Anteiso-C15:0) + 10 NADP+ + 6 CoA  (cytosol)
   Genes: SA_RS04780 and SA_RS04785

9. b-ketoacyl synthetase (Iso-C16:1), EC 2.3.1.41
   6 Malonyl-CoA + 11 NADPH + Isobutyryl-CoA + 16 H+ → 5 H2O + 6 CO2 + Fatty acid (Iso-C16:1) + 7 CoA + 11 NADP+  (cytosol)
   Genes: SA_RS04780 and SA_RS04785

10. b-ketoacyl synthetase (Iso-C16:0), EC 2.3.1.41
   6 Malonyl-CoA + 12 NADPH + Isobutyryl-CoA + 17 H+ → 5 H2O + 6 CO2 + Fatty acid (iso-C16:0) + 12 NADP+ + 7 CoA  (cytosol)
   Genes: SA_RS04780 and SA_RS04785

11. b-ketoacyl synthetase (n-C16:1)
   Acetyl-CoA + 7 Malonyl-CoA + 13 NADPH + 19 H+ → 6 H2O + 7 CO2 + 8 CoA + Hexadecenoate (n-C16:1) + 13 NADP+  (cytosol)
   Genes: SA_RS04780 and SA_RS04785

12. b-ketoacyl synthetase (Iso-C17:1), EC 2.3.1.41
   6 Malonyl-CoA + 11 NADPH + 16 H+ + Isovaleryl-CoA → 5 H2O + 6 CO2 + 11 NADP+ + 7 CoA + Fatty acid (Iso-C17:1)  (cytosol)
   Genes: SA_RS04780 and SA_RS04785

Subsystem: Fatty acid synthesis